One subsystem of iEcE24377_1341 (pascalaldo/bigg_models_data), a genome-scale metabolic model of an organism or community that the file does not name: 15 reactions and 10 genes.
The model file names no subsystems; reactions are grouped by the subsystem or pathway that their identifiers have in BiGG, VMH, KEGG or MetaCyc, so a group may be only a fragment of its pathway.

1. murein polymerizing transglycosylase
   2 Undecaprenyl-diphospho-N-acetylmuramoyl-(N-acetylglucosamine)-L-ala-D-glu-meso-2,6-diaminopimeloyl-D-ala-D-ala [cytosol] => 2 H+ [cytosol] + two linked disacharide pentapeptide murein units (uncrosslinked, middle of chain) [periplasm] + 2 Undecaprenyl diphosphate [cytosol]
   Genes: (EcE24377A_3867 and EcE24377A_1192) or (EcE24377A_0153 and EcE24377A_1192) or (EcE24377A_1192 and EcE24377A_2803)

2. murein crosslinking transpeptidase 1A:(A2pm->D-ala) (periplasm)
   two linked disacharide pentapeptide murein units (uncrosslinked, middle of chain) => D-Alanine + two disacharide linked murein units, pentapeptide crosslinked tetrapeptide (A2pm->D-ala) (middle of chain)  (periplasm)
   Genes: EcE24377A_0086 or EcE24377A_0661 or EcE24377A_0153 or EcE24377A_3867

3. murein D,D-carboxypeptidase (murein5px4p) (periplasm), EC 3.4.16.4
   H2O + two disacharide linked murein units, pentapeptide crosslinked tetrapeptide (A2pm->D-ala) (middle of chain) => D-Alanine + two disacharide linked murein units, tetrapeptide corsslinked tetrapeptide (A2pm->D-ala) (middle of chain)  (periplasm)
   Genes: EcE24377A_0657 or EcE24377A_3667 or EcE24377A_0910 or EcE24377A_2301

4. murein L,D-carboxypeptidase (murein5px4p) (periplasm), EC 3.4.17.13
   H2O + two disacharide linked murein units, pentapeptide crosslinked tetrapeptide (A2pm->D-ala) (middle of chain) => D-Alanyl-D-alanine + two disacharide linked murein units, tripeptide crosslinked tetrapeptide (A2pm->D-ala) (middle of chain)  (periplasm)

5. murein crosslinking transpeptidase 1B:(A2pm->A2pm) (periplasm)
   two linked disacharide pentapeptide murein units (uncrosslinked, middle of chain) => D-Alanyl-D-alanine + two disacharide linked murein units, pentapeptide corsslinked tripeptide (A2pm->A2pm) (middle of chain)  (periplasm)
   Genes: EcE24377A_0153 or EcE24377A_3867

6. murein L,D-carboxypeptidase (murein5px3p) (periplasm), EC 3.4.17.13
   H2O + two disacharide linked murein units, pentapeptide corsslinked tripeptide (A2pm->A2pm) (middle of chain) => D-Alanyl-D-alanine + two disacharide linked murein units, tripeptide crosslinked tripeptide (A2pm->A2pm) (middle of chain)  (periplasm)

7. murein D,D-carboxypeptidase (murein5p5p) (periplasm), EC 3.4.16.4
   H2O + two linked disacharide pentapeptide murein units (uncrosslinked, middle of chain) => D-Alanine + two linked disacharide pentapeptide and tetrapeptide murein units (uncrosslinked, middle of chain)  (periplasm)
   Genes: EcE24377A_0657 or EcE24377A_3667 or EcE24377A_0910 or EcE24377A_2301

8. murein D,D-carboxypeptidase (murein5p4p) (periplasm), EC 3.4.16.4
   H2O + two linked disacharide pentapeptide and tetrapeptide murein units (uncrosslinked, middle of chain) => D-Alanine + two linked disacharide tetrapeptide murein units (uncrosslinked, middle of chain)  (periplasm)
   Genes: EcE24377A_0657 or EcE24377A_3667 or EcE24377A_0910 or EcE24377A_2301

9. murein L,D-carboxypeptidase (murein4p4p) (periplasm), EC 3.4.17.13
   H2O + two linked disacharide tetrapeptide murein units (uncrosslinked, middle of chain) => D-Alanine + two linked disacharide tetrapeptide and tripeptide murein units (uncrosslinked, middle of chain)  (periplasm)

10. murein L,D-carboxypeptidase (murein4p3p) (periplasm), EC 3.4.17.13
   H2O + two linked disacharide tetrapeptide and tripeptide murein units (uncrosslinked, middle of chain) => D-Alanine + two linked disacharide tripeptide murein units (uncrosslinked, middle of chain)  (periplasm)

11. murein L,D-carboxypeptidase (murein5p5p) (periplasm), EC 3.4.17.13
   H2O + two linked disacharide pentapeptide murein units (uncrosslinked, middle of chain) => D-Alanyl-D-alanine + two linked disacharide pentapeptide and tripeptide murein units (uncrosslinked, middle of chain)  (periplasm)

12. murein D,D-carboxypeptidase (murein5p3p) (periplasm), EC 3.4.16.4
   H2O + two linked disacharide pentapeptide and tripeptide murein units (uncrosslinked, middle of chain) => D-Alanine + two linked disacharide tetrapeptide and tripeptide murein units (uncrosslinked, middle of chain)  (periplasm)
   Genes: EcE24377A_0657 or EcE24377A_3667 or EcE24377A_0910 or EcE24377A_2301

13. murein polymerizing transglycosylase 2 (three linked units)
   two linked disacharide pentapeptide murein units (uncrosslinked, middle of chain) [periplasm] + Undecaprenyl-diphospho-N-acetylmuramoyl-(N-acetylglucosamine)-L-ala-D-glu-meso-2,6-diaminopimeloyl-D-ala-D-ala [cytosol] => H+ [cytosol] + three linked disacharide pentapeptide murein units (uncrosslinked, middle of chain) [periplasm] + Undecaprenyl diphosphate [cytosol]
   Genes: (EcE24377A_3867 and EcE24377A_1192) or (EcE24377A_0153 and EcE24377A_1192) or (EcE24377A_1192 and EcE24377A_2803)

14. murein crosslinking transpeptidase 1A:(A2pm->D-ala) (periplasm)
   three linked disacharide pentapeptide murein units (uncrosslinked, middle of chain) => 2 D-Alanine + three disacharide linked murein units (pentapeptide crosslinked tetrapeptide (A2pm->D-ala) tetrapeptide corsslinked tetrapeptide (A2pm->D-ala)) (middle of chain)  (periplasm)
   Genes: EcE24377A_0086 or EcE24377A_0661 or EcE24377A_3867 or EcE24377A_0153

15. murein D,D-carboxypeptidase (murein5px4px4p) (periplasm), EC 3.4.16.4
   H2O + three disacharide linked murein units (pentapeptide crosslinked tetrapeptide (A2pm->D-ala) tetrapeptide corsslinked tetrapeptide (A2pm->D-ala)) (middle of chain) => D-Alanine + three disacharide linked murein units (tetrapeptide crosslinked tetrapeptide (A2pm->D-ala) & tetrapeptide corsslinked tetrapeptide (A2pm->D-ala)) (middle of chain)  (periplasm)
   Genes: EcE24377A_0657 or EcE24377A_3667 or EcE24377A_0910 or EcE24377A_2301

Genes: EcE24377A_0086, EcE24377A_0661, EcE24377A_0153, EcE24377A_3867, EcE24377A_0657, EcE24377A_3667, EcE24377A_0910, EcE24377A_2301, EcE24377A_1192, EcE24377A_2803

Subsystem: Murein Biosynthesis